One subsystem of Path2Models BMID000000141302, a genome-scale metabolic model of Corynebacterium variabile (strain DSM 44702 / JCM 12073 / NCIMB 30131): 21 reactions and 24 genes.
The model assigns no subsystems; reactions are grouped by the KEGG pathway of their KEGG reaction, so a group may be only a fragment of its pathway. Arrows are two-way because the pipeline did not curate directions.

- beta-D-fructofuranose 6-phosphate(2-) <=> alpha-D-glucose 6-phosphate(2-) in the intracellular. alpha-D-Glucose 6-phosphate ketol-isomerase (EC 5.3.1.9), encoded by CVAR_0678 or MetaCyc_GHOU_708_MONOMER.
- H(+) + alpha-D-glucose 6-phosphate(2-) + ADP <=> ATP + alpha-D-glucose in the intracellular. ATP:alpha-D-glucose 6-phosphotransferase (EC 2.7.1.1, 2.7.1.2), encoded by CVAR_1140 or CVAR_1579.
- sucrose + H2O <=> beta-D-fructofuranose + alpha-D-glucose in the intracellular. sucrose alpha-glucohydrolase (EC 3.2.1.20, 3.2.1.21, 3.2.1.22, 3.2.1.26, 3.2.1.48), encoded by CVAR_0686 or CVAR_1864 or MetaCyc_GHOU_1934_MONOMER.
- H2O + D-glucoside <=> a primary alcohol + alpha-D-glucose in the intracellular. D-Glucoside glucohydrolase (EC 3.2.1.21), encoded by CVAR_2943.
- maltose + H2O <=> 2 alpha-D-glucose in the intracellular. maltose glucohydrolase (EC 3.2.1.20), encoded by CVAR_0686.
- H2O + alpha-D-glucose 6-phosphate(2-) <=> phosphate + alpha-D-glucose in the intracellular. alpha-D-Glucose 6-phosphate phosphohydrolase (EC 3.1.3.9), encoded by CVAR_1140 or CVAR_1579.
- H2O + Sucrose 6-phosphate <=> beta-D-fructofuranose + alpha-D-glucose 6-phosphate(2-) in the intracellular. Sucrose 6-phosphate fructohydrolase (EC 3.2.1.26, 3.2.1.-), encoded by CVAR_1864.
- H(+) + UDP + alpha,alpha-trehalose 6-phosphate(2-) <=> alpha-D-glucose 6-phosphate(2-) + UDP-D-glucose(2-) in the intracellular. UDPglucose:D-glucose-6-phosphate 1-alpha-D-glucosyltransferase (EC 2.4.1.15), encoded by CVAR_0527 or MetaCyc_GHOU_544_MONOMER.
- H(+) + diphosphate(3-) + UDP-D-glucose(2-) <=> H(+) + UTP (3-) + alpha-D-glucose 1-phosphate(2-) in the intracellular. UTP:alpha-D-glucose-1-phosphate uridylyltransferase (EC 2.7.7.9), encoded by CVAR_2068 or MetaCyc_GHOU_2141_MONOMER.
- H(+) + ATP + alpha-D-glucose 1-phosphate(2-) <=> diphosphate(3-) + ADP-D-glucose in the intracellular. ATP:alpha-D-glucose-1-phosphate adenylyltransferase (EC 2.7.7.27), encoded by CVAR_0682 or MetaCyc_GHOU_712_MONOMER.
- linear maltodextrin + ADP <=> ADP-D-glucose + linear maltodextrin in the intracellular. ADP-glucose:1,4-alpha-D-glucan 4-alpha-D-glucosyltransferase (EC 2.4.1.21), encoded by CVAR_0681.
- linear maltodextrin <=> starch in the intracellular. 1,4-alpha-D-Glucan:1,4-alpha-D-glucan 6-alpha-D-(1,4-alpha-D-glucano)-transferase (EC 2.4.1.18), encoded by CVAR_0683.
- alpha,alpha-trehalose <=> starch in the intracellular. R09995, encoded by CVAR_0680.
- maltose <=> D-glucopyranose + linear maltodextrin in the intracellular. 1,4-alpha-D-Glucan:1,4-alpha-D-glucan 4-alpha-D-glycosyltransferase (EC 2.4.1.25), encoded by CVAR_0686.
- alpha,alpha-trehalose + phosphate <=> D-glucopyranose + beta-D-glucose 1-phosphate(2-) in the intracellular. alpha,alpha-Trehalose:orthophosphate beta-D-glucosyltransferase (EC 2.4.1.64), encoded by CVAR_2764.
- H2O + UDP-D-glucose(2-) + 2 NAD(+) <=> 3 H(+) + 2 NADH(2-) + UDP-alpha-D-glucuronate(3-) in the intracellular. UDP-glucose:NAD+ 6-oxidoreductase (EC 1.1.1.22), encoded by CVAR_0324 or MetaCyc_GHOU_338_MONOMER or MetaCyc_GHOU_2503_MONOMER.
- H2O + cellobiose <=> 2 beta-D-glucose in the intracellular. cellobiose glucohydrolase (EC 3.2.1.21), encoded by CVAR_2943.
- H2O + Cellulose <=> beta-D-glucose + Cellulose in the intracellular. 1,4-beta-D-Glucan glucohydrolase (EC 3.2.1.21), encoded by CVAR_2943.
- H2O + alpha,alpha-trehalose 6-phosphate(2-) <=> alpha,alpha-trehalose + phosphate in the intracellular. Trehalose-6-phosphate phosphohydrolase (EC 3.1.3.12), encoded by CVAR_0526 or MetaCyc_GHOU_543_MONOMER.
- 2 H(+) + alpha,alpha-trehalose 6-phosphate(2-) + Protein histidine <=> alpha,alpha-trehalose + Protein N(pi)-phospho-L-histidine in the intracellular. R02780 (EC 2.7.1.69), encoded by CVAR_0388.
- 2 H(+) + maltose 6'-phosphate(2-) + Protein histidine <=> maltose + Protein N(pi)-phospho-L-histidine in the intracellular. Protein-N(pai)-phosphohistidine:sugar N(pai)-phosphotransferase (EC 2.7.1.69), encoded by CVAR_0388.

Subsystem: Starch and sucrose metabolism